Pathway: Sulfur metabolism - Bradyrhizobium sp. CCGE-LA001
KEGG pathway brc00920
Organism: Bradyrhizobium sp. CCGE-LA001 (Prokaryotes > Bacteria > Alphaproteobacteria > Bradyrhizobium)
The steps and any description are KEGG's general ones. This genome's genes are matched to them by orthology.
Only part of this genome's gene assignments is listed here.
Class: Metabolism > Energy metabolism

Assimilatory sulfate reduction, sulfate => H2S (module M00176, complete in this genome):
1) Sulfate <=> Adenylyl sulfate. ATP + Sulfate <=> Diphosphate + Adenylyl sulfate (R00529, EC 2.7.7.4). Catalysed by bifunctional enzyme CysN/CysC: BCCGELA001_23715, BCCGELA001_28825, BCCGELA001_32535; sulfate adenylyltransferase subunit 2: BCCGELA001_23710, BCCGELA001_32530.
2) Adenylyl sulfate => 3'-Phosphoadenylyl sulfate. ATP + Adenylyl sulfate <=> ADP + 3'-Phosphoadenylyl sulfate (R00509, EC 2.7.1.25). Catalysed by bifunctional enzyme CysN/CysC: BCCGELA001_23715, BCCGELA001_28825, BCCGELA001_32535.
3) 3'-Phosphoadenylyl sulfate => Sulfite. Thioredoxin + 3'-Phosphoadenylyl sulfate <=> Thioredoxin disulfide + Sulfite + Adenosine 3',5'-bisphosphate (R02021, EC 1.8.4.8). Catalysed by phosphoadenosine phosphosulfate reductase: BCCGELA001_32505.
4) Sulfite <=> Hydrogen sulfide. Hydrogen sulfide + 3 NADP+ + 3 H2O <=> Sulfite + 3 NADPH + 3 H+ (R00858, EC 1.8.1.2). Catalysed by sulfite reductase (NADPH) flavoprotein alpha-component: BCCGELA001_19585; sulfite reductase (NADPH) hemoprotein beta-component: BCCGELA001_32515.

Cysteine biosynthesis, serine => cysteine (module M00021, complete in this genome):
1) L-Serine => O-Acetyl-L-serine. L-Serine + Acetyl-CoA <=> O-Acetyl-L-serine + CoA (R00586, EC 2.3.1.30). Catalysed by serine O-acetyltransferase: BCCGELA001_23605, BCCGELA001_32050.
2) O-Acetyl-L-serine + Hydrogen sulfide => L-Cysteine. O-Acetyl-L-serine + Hydrogen sulfide <=> L-Cysteine + Acetate (R00897, EC 2.5.1.47). Catalysed by cysteine synthase: BCCGELA001_18765, BCCGELA001_19855.

Dimethylsulfoniopropionate (DMSP) degradation, demethylation pathway, DMSP => methanethiol (module M00990, partly present):
1) S,S-Dimethyl-beta-propiothetin => 3-(Methylthio)propanoate. Reaction R10333.
2) 3-(Methylthio)propanoate => 3-(Methylthio)propanoyl-CoA. ATP + 3-(Methylthio)propanoate + CoA <=> AMP + Diphosphate + 3-(Methylthio)propanoyl-CoA (R10820, EC 6.2.1.44). Catalysed by 3-(methylthio)propionyl---CoA ligase: BCCGELA001_11435, BCCGELA001_16090, BCCGELA001_19100.
3) 3-(Methylthio)propanoyl-CoA => 3-(Methylthio)acryloyl-CoA. 3-(Methylthio)propanoyl-CoA + Acceptor <=> 3-(Methylthio)acryloyl-CoA + Reduced acceptor (R11130, EC 1.3.99.41). Catalysed by 3-(methylsulfanyl)propanoyl-CoA dehydrogenase: BCCGELA001_11595, BCCGELA001_33820.
4) 3-(Methylthio)acryloyl-CoA => Methanethiol + Acetaldehyde. 3-(Methylthio)acryloyl-CoA + 2 H2O <=> Acetaldehyde + Methanethiol + CoA + CO2 (R10936, EC 4.2.1.155). Catalysed by (methylthio)acryloyl-CoA hydratase: BCCGELA001_33005.

Further reactions:
  Thiosulfate => Sulfate. Thiosulfate + 5 H2O + 8 Ferricytochrome c <=> 2 Sulfate + 8 Ferrocytochrome c + 10 H+ (R10151). Catalysed by L-cysteine S-thiosulfotransferase: BCCGELA001_12180, BCCGELA001_34600; L-cysteine S-thiosulfotransferase: BCCGELA001_12195, BCCGELA001_34585; S-sulfosulfanyl-L-cysteine sulfohydrolase: BCCGELA001_34610; sulfur-oxidizing protein SoxY: BCCGELA001_12190.
  Hydrogen sulfide => Sulfur. Hydrogen sulfide + 2 Ferricytochrome c <=> Sulfur + 2 Ferrocytochrome c + 2 H+ (R09499, EC 1.8.2.3). Catalysed by sulfide dehydrogenase [flavocytochrome c] flavoprotein chain: BCCGELA001_12200.
  3'-Phosphoadenylyl sulfate => Adenylyl sulfate. 3'-Phosphoadenylyl sulfate + H2O <=> Adenylyl sulfate + Orthophosphate (R00508, EC 3.1.3.7). Catalysed by 3'(2'), 5'-bisphosphate nucleotidase: BCCGELA001_07615.
  Sulfite => Sulfate. Sulfite + H2O + 2 Ferricytochrome c <=> Sulfate + 2 Ferrocytochrome c + 2 H+ (R00528, EC 1.8.2.1). Catalysed by sulfite dehydrogenase (cytochrome) subunit B: BCCGELA001_07385; sulfite dehydrogenase (cytochrome) subunit A: BCCGELA001_07390.
  O-Succinyl-L-homoserine + Hydrogen sulfide => Succinate + L-Homocysteine. O-Succinyl-L-homoserine + Hydrogen sulfide <=> L-Homocysteine + Succinate (R01288, EC 2.5.1.-). Catalysed by O-succinylhomoserine sulfhydrylase: BCCGELA001_34105.
  Methanethiol => Hydrogen sulfide. Methanethiol + Oxygen + H2O <=> Hydrogen sulfide + Formaldehyde + Hydrogen peroxide (R01851, EC 1.8.3.4). Catalysed by methanethiol oxidase: BCCGELA001_04090.
  Methanethiol => Dimethyl sulfide. S-Adenosyl-L-methionine + Methanethiol <=> S-Adenosyl-L-homocysteine + Dimethyl sulfide (R11546, EC 2.1.1.334). Catalysed by methanethiol S-methyltransferase: BCCGELA001_33550.
  Thiosulfate => Sulfite. Thiosulfate + Cyanide ion <=> Sulfite + Thiocyanate (R01931, EC 2.8.1.1). Catalysed by thiosulfate/3-mercaptopyruvate sulfurtransferase: sseA (BCCGELA001_09560), BCCGELA001_26990.
  L-Homoserine => O-Succinyl-L-homoserine. Succinyl-CoA + L-Homoserine <=> CoA + O-Succinyl-L-homoserine (R01777, EC 2.3.1.46). Catalysed by homoserine O-acetyltransferase/O-succinyltransferase: metX (BCCGELA001_04965), BCCGELA001_33095; homoserine O-succinyltransferase/O-acetyltransferase: BCCGELA001_02650.
  Alkanesulfonate => Sulfite. Alkanesulfonate + Reduced FMN + Oxygen <=> Aldehyde + FMN + Sulfite + H2O (R07210, EC 1.14.14.5). Catalysed by alkanesulfonate monooxygenase: BCCGELA001_07865, BCCGELA001_10655, BCCGELA001_31410.
  Methanesulfonic acid => Sulfite. Methanesulfonic acid + Reduced FMN + Oxygen <=> FMN + Sulfite + H2O + Formaldehyde (R10206, EC 1.14.14.34, 1.14.14.5). Catalysed by alkanesulfonate monooxygenase: BCCGELA001_07865, BCCGELA001_10655, BCCGELA001_31410.

Other genes on the map:
  BCCGELA001_32485: sulfate ABC transporter ATP-binding protein [K02045; EC 7.3.2.3]
  cysW (BCCGELA001_32490): sulfate/thiosulfate transport system permease protein [K02047]
  BCCGELA001_35080: sulfonate ABC transporter substrate-binding protein [K15553]
  BCCGELA001_02300: ABC transporter [K15555; EC 7.6.2.14]
  BCCGELA001_10480: mannosyltransferase [K15555; EC 7.6.2.14]
  BCCGELA001_10645: ABC transporter [K15555; EC 7.6.2.14]
  BCCGELA001_31400: aliphatic sulfonate ABC transporter ATP-binding protein [K15555; EC 7.6.2.14]
  BCCGELA001_35070: nitrate\/sulfonate\/bicarbonate ABC transporter ATP-binding protein [K15555; EC 7.6.2.14]

Modules complete in this genome:
  Cysteine biosynthesis, serine => cysteine (M00021)
  Assimilatory sulfate reduction, sulfate => H2S (M00176)
  Sulfur oxidation, SOX system, thiosulfate => sulfate (M00595)
